Transport, Inner Membrane in an organism or community that the file does not name (part 2 of 2)
Subsystem of SRR9274701.asm1 (Gibbons-Lab/2021_microbiome_course_data), a genome-scale metabolic model of an organism or community that the file does not name. It holds 204 reactions and 96 genes.
The model file names no subsystems; reactions are grouped by the subsystem or pathway that their identifiers have in BiGG, VMH, KEGG or MetaCyc, so a group may be only a fragment of its pathway.

- H+ [periplasm] + S-Methyl-L-methionine [periplasm] -> H+ [cytosol] + S-Methyl-L-methionine [cytosol]. S-methylmethionine permease (periplasm), encoded by k141_18_40. MetaNetX MNXR101658.
- ATP [cytosol] + H2O [cytosol] + Nitrate [periplasm] -> ADP [cytosol] + H+ [cytosol] + Nitrate [cytosol] + Phosphate [cytosol]. Nitrate transport via ABC system (periplasm) (EC 3.6.3.26), encoded by k141_55_24. Rhea 13181, 13182; MetaNetX MNXR101991.
- ATP [cytosol] + H2O [cytosol] + Ornithine [periplasm] -> ADP [cytosol] + H+ [cytosol] + Ornithine [cytosol] + Phosphate [cytosol]. Ornithine transport via ABC system (periplasm) (EC 3.6.3.21), encoded by k141_22_163 or (k141_22_163 and k141_62_34) or (k141_22_163 and k141_62_33 and k141_62_34) or (k141_33_107 and k141_33_110 and k141_33_56 and k141_62_34). Rhea 29883, 29884; MetaNetX MNXR102222.
- ATP [cytosol] + H2O [cytosol] + 1,2-didodecanoyl-sn-glycerol 3-phosphate [cytosol] -> ADP [cytosol] + H+ [cytosol] + 1,2-didodecanoyl-sn-glycerol 3-phosphate [periplasm] + Phosphate [cytosol]. Phosphatidate transport via ABC system (n-C12:0, periplasm), encoded by k141_47_41. MetaNetX MNXR102304.
- ATP [cytosol] + H2O [cytosol] + 1,2-ditetradecanoyl-sn-glycerol 3-phosphate [cytosol] -> ADP [cytosol] + H+ [cytosol] + 1,2-ditetradecanoyl-sn-glycerol 3-phosphate [periplasm] + Phosphate [cytosol]. Phosphatidate transport via ABC system (n-C14:0, periplasm), encoded by k141_47_41. MetaNetX MNXR102305.
- ATP [cytosol] + H2O [cytosol] + 1,2-ditetradec-7-enoyl-sn-glycerol 3-phosphate [cytosol] -> ADP [cytosol] + H+ [cytosol] + 1,2-ditetradec-7-enoyl-sn-glycerol 3-phosphate [periplasm] + Phosphate [cytosol]. Phosphatidate transport via ABC system (n-C14:1, periplasm), encoded by k141_47_41. MetaNetX MNXR102306.
- ATP [cytosol] + H2O [cytosol] + 1,2-dihexadecanoyl-sn-glycerol 3-phosphate [cytosol] -> ADP [cytosol] + H+ [cytosol] + 1,2-dihexadecanoyl-sn-glycerol 3-phosphate [periplasm] + Phosphate [cytosol]. Phosphatidate transport via ABC system (n-C16:0, periplasm), encoded by k141_47_41. MetaNetX MNXR102307.
- ATP [cytosol] + H2O [cytosol] + 1,2-dihexadec-9-enoyl-sn-glycerol 3-phosphate [cytosol] -> ADP [cytosol] + H+ [cytosol] + 1,2-dihexadec-9-enoyl-sn-glycerol 3-phosphate [periplasm] + Phosphate [cytosol]. Phosphatidate transport via ABC system (n-C16:1, periplasm), encoded by k141_47_41. MetaNetX MNXR102308.
- ATP [cytosol] + H2O [cytosol] + 1,2-dioctadecanoyl-sn-glycerol 3-phosphate [cytosol] -> ADP [cytosol] + H+ [cytosol] + 1,2-dioctadecanoyl-sn-glycerol 3-phosphate [periplasm] + Phosphate [cytosol]. Phosphatidate transport via ABC system (n-C18:0, periplasm), encoded by k141_47_41. MetaNetX MNXR102309.
- ATP [cytosol] + H2O [cytosol] + 1,2-dioctadec-11-enoyl-sn-glycerol 3-phosphate [cytosol] -> ADP [cytosol] + H+ [cytosol] + 1,2-dioctadec-11-enoyl-sn-glycerol 3-phosphate [periplasm] + Phosphate [cytosol]. Phosphatidate transport via ABC system (n-C18:1, periplasm), encoded by k141_47_41. MetaNetX MNXR102310.
- ATP [cytosol] + H2O [cytosol] + Phosphatidylethanolamine (didodecanoyl, n-C12:0) [cytosol] -> ADP [cytosol] + H+ [cytosol] + Phosphatidylethanolamine (didodecanoyl, n-C12:0) [periplasm] + Phosphate [cytosol]. Phosphatidylethanolamine transport via ABC system (n-C12:0, periplasm), encoded by k141_47_41. MetaNetX MNXR102441.
- ATP [cytosol] + H2O [cytosol] + Phosphatidylethanolamine (ditetradecanoyl, n-C14:0) [cytosol] -> ADP [cytosol] + H+ [cytosol] + Phosphatidylethanolamine (ditetradecanoyl, n-C14:0) [periplasm] + Phosphate [cytosol]. Phosphatidylethanolamine transport via ABC system (n-C14:0, periplasm), encoded by k141_47_41. MetaNetX MNXR102442.
- ATP [cytosol] + H2O [cytosol] + Phosphatidylethanolamine (ditetradec-7-enoyl, n-C14:1) [cytosol] -> ADP [cytosol] + H+ [cytosol] + Phosphatidylethanolamine (ditetradec-7-enoyl, n-C14:1) [periplasm] + Phosphate [cytosol]. Phosphatidylethanolamine transport via ABC system (n-C14:1, periplasm), encoded by k141_47_41. MetaNetX MNXR102443.
- ATP [cytosol] + H2O [cytosol] + Phosphatidylethanolamine (dihexadecanoyl, n-C16:0) [cytosol] -> ADP [cytosol] + H+ [cytosol] + Phosphatidylethanolamine (dihexadecanoyl, n-C16:0) [periplasm] + Phosphate [cytosol]. Phosphatidylethanolamine transport via ABC system (n-C16:0, periplasm), encoded by k141_47_41. MetaNetX MNXR102444.
- ATP [cytosol] + H2O [cytosol] + Phosphatidylethanolamine (dihexadec-9enoyl, n-C16:1) [cytosol] -> ADP [cytosol] + H+ [cytosol] + Phosphatidylethanolamine (dihexadec-9enoyl, n-C16:1) [periplasm] + Phosphate [cytosol]. Phosphatidylethanolamine transport via ABC system (n-C16:1, periplasm), encoded by k141_47_41. MetaNetX MNXR102445.
- ATP [cytosol] + H2O [cytosol] + Phosphatidylethanolamine (dioctadecanoyl, n-C18:0) [cytosol] -> ADP [cytosol] + H+ [cytosol] + Phosphatidylethanolamine (dioctadecanoyl, n-C18:0) [periplasm] + Phosphate [cytosol]. Phosphatidylethanolamine transport via ABC system (n-C18:0, periplasm), encoded by k141_47_41. MetaNetX MNXR102450.
- ATP [cytosol] + H2O [cytosol] + Phosphatidylethanolamine (dioctadec-11-enoyl, n-C18:1) [cytosol] -> ADP [cytosol] + H+ [cytosol] + Phosphatidylethanolamine (dioctadec-11-enoyl, n-C18:1) [periplasm] + Phosphate [cytosol]. Phosphatidylethanolamine transport via ABC system (n-C18:1, periplasm), encoded by k141_47_41. MetaNetX MNXR102459.
- ATP [cytosol] + H2O [cytosol] + Phosphatidylglycerol (didodecanoyl, n-C12:0) [cytosol] -> ADP [cytosol] + H+ [cytosol] + Phosphatidylglycerol (didodecanoyl, n-C12:0) [periplasm] + Phosphate [cytosol]. Phosphatidylglycerol transport via ABC system (n-C12:0, periplasm), encoded by k141_47_41. MetaNetX MNXR102516.
- ATP [cytosol] + H2O [cytosol] + Phosphatidylglycerol (ditetradecanoyl, n-C14:0) [cytosol] -> ADP [cytosol] + H+ [cytosol] + Phosphatidylglycerol (ditetradecanoyl, n-C14:0) [periplasm] + Phosphate [cytosol]. Phosphatidylglycerol transport via ABC system (n-C14:0, periplasm), encoded by k141_47_41. MetaNetX MNXR102517.
- ATP [cytosol] + H2O [cytosol] + Phosphatidylglycerol (ditetradec-7-enoyl, n-C14:1) [cytosol] -> ADP [cytosol] + H+ [cytosol] + Phosphatidylglycerol (ditetradec-7-enoyl, n-C14:1) [periplasm] + Phosphate [cytosol]. Phosphatidylglycerol transport via ABC system (n-C14:1, periplasm), encoded by k141_47_41. MetaNetX MNXR102518.
- ATP [cytosol] + H2O [cytosol] + Phosphatidylglycerol (dihexadecanoyl, n-C16:0) [cytosol] -> ADP [cytosol] + H+ [cytosol] + Phosphatidylglycerol (dihexadecanoyl, n-C16:0) [periplasm] + Phosphate [cytosol]. Phosphatidylglycerol transport via ABC system (n-C16:0, periplasm), encoded by k141_47_41. MetaNetX MNXR102519.
- ATP [cytosol] + H2O [cytosol] + Phosphatidylglycerol (dihexadec-9-enoyl, n-C16:1) [cytosol] -> ADP [cytosol] + H+ [cytosol] + Phosphatidylglycerol (dihexadec-9-enoyl, n-C16:1) [periplasm] + Phosphate [cytosol]. Phosphatidylglycerol transport via ABC system (n-C16:1, periplasm), encoded by k141_47_41. MetaNetX MNXR102520.
- ATP [cytosol] + H2O [cytosol] + Phosphatidylglycerol (dioctadecanoyl, n-C18:0) [cytosol] -> ADP [cytosol] + H+ [cytosol] + Phosphatidylglycerol (dioctadecanoyl, n-C18:0) [periplasm] + Phosphate [cytosol]. Phosphatidylglycerol transport via ABC system (n-C18:0, periplasm), encoded by k141_47_41. MetaNetX MNXR102521.
- ATP [cytosol] + H2O [cytosol] + Phosphatidylglycerol (dioctadec-11-enoyl, n-C18:1) [cytosol] -> ADP [cytosol] + H+ [cytosol] + Phosphatidylglycerol (dioctadec-11-enoyl, n-C18:1) [periplasm] + Phosphate [cytosol]. Phosphatidylglycerol transport via ABC system (n-C18:1, periplasm), encoded by k141_47_41. MetaNetX MNXR102524.
- ATP [cytosol] + H2O [cytosol] + Phosphatidylglycerophosphate (didodecanoyl, n-C12:0) [cytosol] -> ADP [cytosol] + H+ [cytosol] + Phosphatidylglycerophosphate (didodecanoyl, n-C12:0) [periplasm] + Phosphate [cytosol]. Phosphatidylglycerophosphate transport via ABC system (n-C12:0, periplasm), encoded by k141_47_41. MetaNetX MNXR102550.
- ATP [cytosol] + H2O [cytosol] + Phosphatidylglycerophosphate (ditetradecanoyl, n-C14:0) [cytosol] -> ADP [cytosol] + H+ [cytosol] + Phosphatidylglycerophosphate (ditetradecanoyl, n-C14:0) [periplasm] + Phosphate [cytosol]. Phosphatidylglycerophosphate transport via ABC system (n-C14:0, periplasm), encoded by k141_47_41. MetaNetX MNXR102551.
- ATP [cytosol] + H2O [cytosol] + Phosphatidylglycerophosphate (ditetradec-7-enoyl, n-C14:1) [cytosol] -> ADP [cytosol] + H+ [cytosol] + Phosphatidylglycerophosphate (ditetradec-7-enoyl, n-C14:1) [periplasm] + Phosphate [cytosol]. Phosphatidylglycerophosphate transport via ABC system (n-C14:1, periplasm), encoded by k141_47_41. MetaNetX MNXR102552.
- ATP [cytosol] + H2O [cytosol] + Phosphatidylglycerophosphate (dihexadecanoyl, n-C16:0) [cytosol] -> ADP [cytosol] + H+ [cytosol] + Phosphatidylglycerophosphate (dihexadecanoyl, n-C16:0) [periplasm] + Phosphate [cytosol]. Phosphatidylglycerophosphate transport via ABC system (n-C16:0, periplasm), encoded by k141_47_41. MetaNetX MNXR102553.
- ATP [cytosol] + H2O [cytosol] + Phosphatidylglycerophosphate (dihexadec-9-enoyl, n-C16:1) [cytosol] -> ADP [cytosol] + H+ [cytosol] + Phosphatidylglycerophosphate (dihexadec-9-enoyl, n-C16:1) [periplasm] + Phosphate [cytosol]. Phosphatidylglycerophosphate transport via ABC system (n-C16:1, periplasm), encoded by k141_47_41. MetaNetX MNXR102554.
- ATP [cytosol] + H2O [cytosol] + Phosphatidylglycerophosphate (dioctadecanoyl, n-C18:0) [cytosol] -> ADP [cytosol] + H+ [cytosol] + Phosphatidylglycerophosphate (dioctadecanoyl, n-C18:0) [periplasm] + Phosphate [cytosol]. Phosphatidylglycerophosphate transport via ABC system (n-C18:0, periplasm), encoded by k141_47_41. MetaNetX MNXR102555.
- ATP [cytosol] + H2O [cytosol] + Phosphatidylglycerophosphate (dioctadec-11-enoyl, n-C18:1) [cytosol] -> ADP [cytosol] + H+ [cytosol] + Phosphatidylglycerophosphate (dioctadec-11-enoyl, n-C18:1) [periplasm] + Phosphate [cytosol]. Phosphatidylglycerophosphate transport via ABC system (n-C18:1, periplasm), encoded by k141_47_41. MetaNetX MNXR102558.
- H+ [periplasm] + L-Phenylalanine [periplasm] -> H+ [cytosol] + L-Phenylalanine [cytosol]. L-phenylalanine reversible transport via proton symport (periplasm), encoded by k141_47_62. Rhea 28923, 28924; MetaNetX MNXR102635.
- Sodium [periplasm] + Propionate (n-C3:0) [periplasm] -> Sodium [cytosol] + Propionate (n-C3:0) [cytosol]. Na+/Propionate symporter (periplasm), encoded by k141_8_31. MetaNetX MNXR103093.
- ATP [cytosol] + H2O [cytosol] + L-Proline [periplasm] -> ADP [cytosol] + H+ [cytosol] + Phosphate [cytosol] + L-Proline [cytosol]. L-proline transport via ABC system (periplasm), encoded by k141_22_179 or k141_46_8 or (k141_33_108 and k141_33_53 and k141_33_55) or (k141_41_11 and k141_41_12 and k141_41_13 and k141_41_14). Rhea 29815, 29816; MetaNetX MNXR103210.
- H+ [periplasm] + L-Proline [periplasm] -> H+ [cytosol] + L-Proline [cytosol]. L-proline reversible transport via proton symport (periplasm), encoded by k141_33_46 or k141_47_62. Rhea 28963, 28964; MetaNetX MNXR103211.
- Sodium [periplasm] + L-Proline [periplasm] -> Sodium [cytosol] + L-Proline [cytosol]. Na+/Proline-L symporter (periplasm), encoded by k141_8_31. Rhea 28967, 28968; MetaNetX MNXR103197.
- ATP [cytosol] + H2O [cytosol] + Putrescine [periplasm] -> ADP [cytosol] + H+ [cytosol] + Phosphate [cytosol] + Putrescine [cytosol]. Putrescine transport via ABC system (periplasm) (EC 3.6.3.31), encoded by k141_2_29 or k141_60_9 or k141_62_27 or (k141_47_31 and k141_60_9). Rhea 29995, 29996; MetaNetX MNXR103338.
- H+ [periplasm] + Putrescine [periplasm] -> H+ [cytosol] + Putrescine [cytosol]. Putrescine transport in via proton symport, encoded by k141_62_66. Rhea 28891, 28892; MetaNetX MNXR103340.
- Quinate [periplasm] <-> Quinate [cytosol]. Quinate transport (periplasm), no gene assigned. Rhea 35195, 35196; MetaNetX MNXR103397.
- H+ [periplasm] + Quinate [periplasm] -> H+ [cytosol] + Quinate [cytosol]. Quinateproton symport transport, encoded by k141_23_176. MetaNetX MNXR103399.
- 3 hydroxy 5Z 8Z tetradecedienic acid [periplasm] <-> 3 hydroxy 5Z 8Z tetradecedienic acid [cytosol]. R 3 Hydroxy acid transport diffusion C142   periplasm, no gene assigned.
- ATP [cytosol] + H2O [cytosol] + D-Ribose [periplasm] -> ADP [cytosol] + H+ [cytosol] + Phosphate [cytosol] + D-Ribose [cytosol]. D-ribose transport via ABC system (periplasm) (EC 3.6.3.17), encoded by k141_41_42 or (k141_33_68 and k141_41_42) or (k141_31_7 and k141_33_67 and k141_47_23) or (k141_33_65 and k141_33_66 and k141_33_67) or (k141_33_65 and k141_33_67 and k141_33_68) or (k141_33_65 and k141_33_67 and k141_41_42) or (k141_33_65 and k141_33_66 and k141_33_67 and k141_33_68). Rhea 29903, 29904; MetaNetX MNXR104034.
- ATP [cytosol] + H2O [cytosol] + Salmochelin-S4 [cytosol] -> ADP [cytosol] + H+ [cytosol] + Phosphate [cytosol] + Salmochelin-S4 [periplasm]. Salmochelin S4 transport via ABC system periplasm, encoded by k141_47_42. MetaNetX MNXR104260.
- H+ [periplasm] + Shikimate [periplasm] -> H+ [cytosol] + Shikimate [cytosol]. Shikimate transport in via proton symport (periplasm), encoded by k141_23_176. Rhea 28971, 28972; MetaNetX MNXR104393.
- ATP [cytosol] + H2O [cytosol] + Sulfite [periplasm] -> ADP [cytosol] + H+ [cytosol] + Phosphate [cytosol] + Sulfite [cytosol]. Sulfite transport via ABC system (periplasm), encoded by k141_60_9. MetaNetX MNXR104458.
- Phosphoenolpyruvate [cytosol] + Sucrose [periplasm] -> Pyruvate [cytosol] + Sucrose 6-phosphate [cytosol]. Sucrose transport via PEP:Pyr  (periplasm), encoded by k141_23_70 or k141_41_103. MetaNetX MNXR104643.
- 2 4 6 Trinitrotoluene [periplasm] -> 2 4 6 Trinitrotoluene [cytosol]. Trinitrotoluene transport via diffusion  periplasm to cytosol  irreversible, no gene assigned.
- Phosphoenolpyruvate [cytosol] + Trehalose [periplasm] -> Pyruvate [cytosol] + Alpha,alpha'-Trehalose 6-phosphate [cytosol]. Trehalose transport via PEP:Pyr PTS (periplasm) (EC 2.7.1.69), encoded by k141_23_70. MetaNetX MNXR104931.
- H+ [periplasm] + L-Tyrosine [periplasm] -> H+ [cytosol] + L-Tyrosine [cytosol]. L-tyrosine reversible transport via proton symport (periplasm), encoded by k141_47_62. Rhea 28875, 28876; MetaNetX MNXR105003.
- 4-Hydroxybenzoate [periplasm] + H+ [periplasm] -> 4-Hydroxybenzoate [cytosol] + H+ [cytosol]. UHBZ1t LPAREN pp RPAREN, encoded by k141_3_104. MetaNetX MNXR105109.
- H+ [periplasm] + Urate [periplasm] -> H+ [cytosol] + Urate [cytosol]. Uric acid transporter, encoded by k141_38_43.
- H+ [periplasm] + Uracil [periplasm] -> H+ [cytosol] + Uracil [cytosol]. Uracil transport in via proton symport (periplasm), encoded by k141_38_22 or k141_38_43. Rhea 29239, 29240; MetaNetX MNXR105148.
- Urea [periplasm] <-> Urea [cytosol]. Urea transport via facilitate diffusion (periplasm), encoded by k141_23_69. Rhea 32799, 32800; MetaNetX MNXR105156.
- H+ [periplasm] + Xanthine [periplasm] -> H+ [cytosol] + Xanthine [cytosol]. Xanthine transport in via proton symport (periplasm), encoded by k141_38_22 or k141_38_43. Rhea 29663, 29664; MetaNetX MNXR105227.
- Xanthine [periplasm] <-> Xanthine [cytosol]. Xanthine reversible transport (periplasm), no gene assigned. MetaNetX MNXR105226.
- ATP [cytosol] + H2O [cytosol] + D-Xylose [periplasm] -> ADP [cytosol] + H+ [cytosol] + Phosphate [cytosol] + D-Xylose [cytosol]. D-xylose transport via ABC system (periplasm), encoded by (k141_41_41 and k141_41_42) or (k141_41_41 and k141_41_42 and k141_41_43). Rhea 29899, 29900; MetaNetX MNXR105268.
- H+ [periplasm] + D-Xylose [periplasm] -> H+ [cytosol] + D-Xylose [cytosol]. D-xylose transport in via proton symport (periplasm), encoded by k141_41_104. Rhea 28959, 28960; MetaNetX MNXR105271.
- ATP [cytosol] + H2O [cytosol] + (2R,4S)-2-methyl-2,3,3,4-tetrahydroxytetrahydrofuran [periplasm] -> ADP [cytosol] + H+ [cytosol] + (2R,4S)-2-methyl-2,3,3,4-tetrahydroxytetrahydrofuran [cytosol] + Phosphate [cytosol]. Autoinducer-2 ABC transporter, encoded by k141_33_68 and k141_58_36.
- (2R,4S)-2-methyl-2,3,3,4-tetrahydroxytetrahydrofuran [cytosol] -> (2R,4S)-2-methyl-2,3,3,4-tetrahydroxytetrahydrofuran [periplasm]. Quorum signal AI-2 exporter, no gene assigned.
- Arsenate [periplasm] + H+ [periplasm] -> Arsenate [cytosol] + H+ [cytosol]. Arsenate reversible transport via symport (periplasm), encoded by k141_38_28. MetaNetX MNXR96074.
- Arsenate [cytosol] + Sodium [periplasm] -> Arsenate [periplasm] + Sodium [cytosol]. Arsenate transporter via sodium antiport (periplasm), encoded by k141_57_1. MetaNetX MNXR96075.
- ATP [cytosol] + Choline [periplasm] + H2O [cytosol] -> ADP [cytosol] + Choline [cytosol] + H+ [cytosol] + Phosphate [cytosol]. Choline transport via ABC system (periplasm), encoded by k141_58_32. Rhea 38715, 38716; MetaNetX MNXR96691.
- Choline [cytosol] + H+ [periplasm] -> Choline [periplasm] + H+ [cytosol]. Choline transport via proton antiport (periplasm), no gene assigned.
- ATP [cytosol] + D-Carnitine [periplasm] + H2O [cytosol] -> ADP [cytosol] + D-Carnitine [cytosol] + H+ [cytosol] + Phosphate [cytosol]. D-carnitine transport via ABC system (periplasm), encoded by k141_46_8. MetaNetX MNXR96902.
- D-Carnitine [cytosol] + L-Carnitine [periplasm] -> D-Carnitine [periplasm] + L-Carnitine [cytosol]. L-carnitine/D-carnitine antiporter (periplasm), no gene assigned. MetaNetX MNXR96909.
- D-Carnitine [periplasm] + H+ [periplasm] -> D-Carnitine [cytosol] + H+ [cytosol]. D-carnitine outward transport (H+ antiport), encoded by k141_33_46. MetaNetX MNXR96903.
- ATP [cytosol] + Chromate [periplasm] + H2O [cytosol] -> ADP [cytosol] + Chromate [cytosol] + H+ [cytosol] + Phosphate [cytosol]. Chromate transport via ABC system (periplasm), encoded by k141_60_9. MetaNetX MNXR96912.
- Chromate [cytosol] + H+ [periplasm] -> Chromate [periplasm] + H+ [cytosol]. Chromate transport out via proton antiport (cytoplasm to periplasm), no gene assigned. MetaNetX MNXR96913.
- ATP [cytosol] + L-Cysteine [cytosol] + H2O [cytosol] -> ADP [cytosol] + L-Cysteine [periplasm] + H+ [cytosol] + Phosphate [cytosol]. L-cysteine export via ABC system (cytoplasm to periplasm) (EC 3.6.3.21), encoded by k141_31_13 or (k141_31_13 and k141_42_55) or (k141_31_13 and k141_47_41). Rhea 29783, 29784; MetaNetX MNXR97026.
- ATP [cytosol] + L-Cysteine [periplasm] + H2O [cytosol] -> ADP [cytosol] + L-Cysteine [cytosol] + H+ [cytosol] + Phosphate [cytosol]. L-cysteine uptake via ABC system (periplasm) (EC 3.6.3.21), encoded by (k141_33_107 and k141_33_109 and k141_33_110) or (k141_33_109 and k141_33_110 and k141_62_33). Rhea 29783, 29784; MetaNetX MNXR97025.
- D Arabinose [periplasm] + ATP [cytosol] + H2O [cytosol] -> ADP [cytosol] + D Arabinose [cytosol] + H+ [cytosol] + Phosphate [cytosol]. D-arabinose transport via ABC system (periplasm), encoded by k141_41_42 or k141_41_45. MetaNetX MNXR95934.
- D Arabinose [cytosol] + H+ [periplasm] -> D Arabinose [periplasm] + H+ [cytosol]. D-arabinose transport via proton antiport (periplasm), no gene assigned. MetaNetX MNXR97149.
- D Arabinose [periplasm] + H+ [periplasm] -> D Arabinose [cytosol] + H+ [cytosol]. D-arabinose transport via proton symport (periplasm), encoded by k141_41_104. MetaNetX MNXR97148.
- ATP [cytosol] + Glycine betaine [periplasm] + H2O [cytosol] -> ADP [cytosol] + Glycine betaine [cytosol] + H+ [cytosol] + Phosphate [cytosol]. Glycine betaine transport via ABC system (periplasm), encoded by k141_58_32. Rhea 32783, 32784; MetaNetX MNXR100314.
- Glycine betaine [cytosol] + H+ [periplasm] -> Glycine betaine [periplasm] + H+ [cytosol]. Glycine betaine transport via proton antiport (periplasm), no gene assigned.
- Glycine betaine [periplasm] + H+ [periplasm] -> Glycine betaine [cytosol] + H+ [cytosol]. Glycine betaine transport via proton symport (periplasm), encoded by k141_33_46. MetaNetX MNXR100315.
- Glycine [periplasm] + H+ [periplasm] -> Glycine [cytosol] + H+ [cytosol]. Glycine transport in via proton symport (periplasm), encoded by k141_47_62. Rhea 28899, 28900; MetaNetX MNXR100368.
- Glycine [cytosol] <-> Glycine [periplasm]. Glycine transport via facillitated diffusion, encoded by k141_23_69.
- ATP [cytosol] + Reduced glutathione [cytosol] + H2O [cytosol] -> ADP [cytosol] + Reduced glutathione [periplasm] + H+ [cytosol] + Phosphate [cytosol]. Glutathione export via ABC system (cytoplasm to periplasm), encoded by k141_31_13 or k141_47_41 or (k141_31_13 and k141_42_55) or (k141_31_13 and k141_47_41). Rhea 29787, 29788; MetaNetX MNXR100447.
- ATP [cytosol] + Reduced glutathione [periplasm] + H2O [cytosol] -> ADP [cytosol] + Reduced glutathione [cytosol] + H+ [cytosol] + Phosphate [cytosol]. Reduced glutathione via ABC system (periplasm), encoded by (k141_3_134 and k141_3_95 and k141_3_96) or (k141_3_134 and k141_3_95 and k141_3_96 and k141_3_97). Rhea 29787, 29788; MetaNetX MNXR100448.
- ATP [cytosol] + H2O [cytosol] + Potassium [periplasm] -> ADP [cytosol] + H+ [periplasm] + Potassium [cytosol] + Phosphate [cytosol]. H+/K+ gastric/non-gastric P-ATPase and ABC ATPase (periplasm) (EC 3.6.3.10, 3.6.3.12), encoded by k141_61_10 and k141_61_8 and k141_61_9. Rhea 16777, 16778; MetaNetX MNXR100657.
- Potassium [cytosol] + Ammonium [periplasm] -> Potassium [periplasm] + Ammonium [cytosol]. Ammonium transport out via K+ antiport (periplasm), encoded by k141_23_94. MetaNetX MNXR101952.
- ATP [cytosol] + H2O [cytosol] + L-Isoleucine [periplasm] -> ADP [cytosol] + H+ [cytosol] + L-Isoleucine [cytosol] + Phosphate [cytosol]. L-isoleucine transport via ABC system (periplasm), encoded by (k141_33_108 and k141_33_53 and k141_33_55) or (k141_41_11 and k141_41_12 and k141_41_13 and k141_41_14). Rhea 29819, 29820; MetaNetX MNXR100821.
- H+ [periplasm] + L-Isoleucine [cytosol] -> H+ [cytosol] + L-Isoleucine [periplasm]. L-isoleucine transport out via proton antiport (periplasm), encoded by k141_41_175.
- H+ [periplasm] + L-Isoleucine [periplasm] -> H+ [cytosol] + L-Isoleucine [cytosol]. L-isoleucine reversible transport via proton symport (periplasm), encoded by k141_14_48. MetaNetX MNXR100822.
- H+ [periplasm] + Lactose [cytosol] -> H+ [cytosol] + Lactose [periplasm]. Lactose transport via proton aniport (periplasm), no gene assigned. Rhea 28863, 28864; MetaNetX MNXR101026.
- H+ [periplasm] + Lactose [periplasm] -> H+ [cytosol] + Lactose [cytosol]. Lactose transport via proton symport (periplasm), encoded by k141_33_138. Rhea 28867, 28868; MetaNetX MNXR101025.
- ATP [cytosol] + H2O [cytosol] + L-Leucine [periplasm] -> ADP [cytosol] + H+ [cytosol] + L-Leucine [cytosol] + Phosphate [cytosol]. L-leucine transport via ABC system (periplasm), encoded by (k141_33_108 and k141_33_53 and k141_33_55) or (k141_41_11 and k141_41_12 and k141_41_13 and k141_41_14). Rhea 29807, 29808; MetaNetX MNXR101054.
- H+ [periplasm] + L-Leucine [cytosol] -> H+ [cytosol] + L-Leucine [periplasm]. L-leucine transport out via proton antiport (periplasm), encoded by k141_41_175.
- H+ [periplasm] + L-Leucine [periplasm] -> H+ [cytosol] + L-Leucine [cytosol]. L-leucine reversible transport via proton symport (periplasm), encoded by k141_14_48. MetaNetX MNXR101055.
- ATP [cytosol] + H2O [cytosol] + L-Methionine [periplasm] -> ADP [cytosol] + H+ [cytosol] + L-Methionine [cytosol] + Phosphate [cytosol]. L-methionine transport via ABC system (periplasm), encoded by (k141_1_16 and k141_1_17) or (k141_1_17 and k141_1_18) or (k141_33_108 and k141_33_53 and k141_33_55). Rhea 29779, 29780; MetaNetX MNXR101489.
- H+ [periplasm] + L-Methionine [cytosol] -> H+ [cytosol] + L-Methionine [periplasm]. L-methionine tranport out via proton antiport (periplasm), encoded by k141_41_175.
- Manganese [cytosol] -> Manganese [periplasm]. Manganese transport in via permease (no H+), encoded by k141_23_48.
- H+ [periplasm] + Manganese [periplasm] -> H+ [cytosol] + Manganese [cytosol]. Manganese (Mn+2) transport in via proton symport (periplasm), encoded by k141_22_80 or k141_31_2. Rhea 29007, 29008; MetaNetX MNXR101681.
- ATP [cytosol] + H2O [cytosol] + Spermidine [periplasm] -> ADP [cytosol] + H+ [cytosol] + Phosphate [cytosol] + Spermidine [cytosol]. Spermidine transport via ABC system (periplasm) (EC 3.6.3.31), encoded by k141_2_29 or k141_60_9 or (k141_47_31 and k141_60_9). Rhea 29999, 30000; MetaNetX MNXR104494.
- H+ [periplasm] + Spermidine [cytosol] -> H+ [cytosol] + Spermidine [periplasm]. Spermidine transport out via proton antiport (periplasm), no gene assigned. Rhea 28735, 28736; MetaNetX MNXR104497.
- ATP [cytosol] + H2O [cytosol] + L-Threonine [periplasm] -> ADP [cytosol] + H+ [cytosol] + Phosphate [cytosol] + L-Threonine [cytosol]. L-threonine transport via ABC system (periplasm), encoded by k141_41_11 and k141_41_12 and k141_41_13 and k141_41_14. MetaNetX MNXR104849.
- H+ [periplasm] + L-Threonine [cytosol] -> H+ [cytosol] + L-Threonine [periplasm]. L-threonine efflux transport via proton antiport (periplasm), encoded by k141_41_171. Rhea 28995, 28996; MetaNetX MNXR104851.
- ATP [cytosol] + H2O [cytosol] + L-Valine [periplasm] -> ADP [cytosol] + H+ [cytosol] + Phosphate [cytosol] + L-Valine [cytosol]. L-valine transport via ABC system (periplasm), encoded by (k141_33_108 and k141_33_53 and k141_33_55) or (k141_41_11 and k141_41_12 and k141_41_13 and k141_41_14). Rhea 29803, 29804; MetaNetX MNXR105187.
- H+ [periplasm] + L-Valine [cytosol] -> H+ [cytosol] + L-Valine [periplasm]. L-valine transport out via proton antiport (periplasm), encoded by k141_41_175.
- H+ [periplasm] + L-Valine [periplasm] -> H+ [cytosol] + L-Valine [cytosol]. L-valine reversible transport via proton symport (periplasm), encoded by k141_14_48. MetaNetX MNXR105188.